Biotin metabolism in Escherichia coli DEC13D
Subsystem of AGORA2 Escherichia coli DEC13D, a genome-scale metabolic model of Escherichia coli DEC13D, version 2.01. It holds 19 reactions and 13 genes.

- L-alanine + H+ + Pimeloyl-CoA ⇌ 8-Amino-7-oxononanoate + CO2 + CoA in the cytosol. 8-amino-7-oxononanoate synthase (EC 2.3.1.47), no gene assigned.
- 8-Amino-7-oxononanoate + S-Adenosyl-L-methionine ⇌ S-Adenosyl-4-methylthio-2-oxobutanoate + 7,8-Diaminononanoate in the cytosol. adenosylmethionine-8-amino-7-oxononanoate transaminase (EC 2.6.1.62), encoded by 868199.3.936.peg.
- ATP + CO2 + 7,8-Diaminononanoate → ADP + Dethiobiotin + 3 H+ + phosphate in the cytosol. dethiobiotin synthase (EC 6.3.3.3), encoded by 868199.3.1752.peg or 868199.3.940.peg.
- S-Adenosyl-L-methionine + Dethiobiotin + Sulfur → Biotin + 5-Deoxyadenosine + H+ + L-methionine in the cytosol. Biotin synthase (EC 2.8.1.6), encoded by 868199.3.937.peg.
- Biotin amide + H2O ⇌ Biotin + Ammonium in the cytosol. Biotin-amide amidohydrolase, encoded by BE23_RS02630 or WP_001295506.1.
- d-biotin d-sulfoxide + H+ + NADH → Biotin + H2O + NAD+ in the cytosol. Biotin sulfoxide reductase (EC 1.-.-.-), encoded by WP_000024005.1 or BE23_RS04935.
- d-biotin d-sulfoxide + H+ + NADPH → Biotin + H2O + NADP+ in the cytosol. Biotin sulfoxide reductase (EC 1.-.-.-), encoded by WP_000024005.1 or BE23_RS04935.
- Holocarboxylase (biotin covalent bound to Lys residue of apoC) + ATP + Bicarbonate → ADP + Carboxybiotin-carboxyl-carrier protein + H+ + phosphate in the cytosol. biotin-carboxyl-carrier-protein:carbon-dioxide ligase (ADP-forming), encoded by (BE23_RS06255 and BE23_RS02550 and BE23_RS06260 and unknown gene) or WP_000815555.1.
- Biocytin + H2O → Biotin + L-lysine in the cytosol. Biotinidase (Biotin) (EC 3.5.1.12), encoded by WP_001295506.1 or BE23_RS02630.
- S-Adenosyl-L-methionine + Malonyl-CoA → S-Adenosyl-L-homocysteine + Malonyl-CoA methyl ester in the cytosol. Malonyl-CoA methyltransferase BioC (EC 2.1.1.197), no gene assigned.
- H+ + Malonyl-[acyl-carrier protein] + Malonyl-CoA methyl ester → 3-ketoglutaryl-ACP methyl ester + CO2 + CoA in the cytosol. Malonyl-CoA condensation catalyzed by FabH, no gene assigned.
- 3-ketoglutaryl-ACP methyl ester + H+ + NADPH → 3-hydroxyglutaryl-ACP methyl ester + NADP+ in the cytosol. 3-ketoacyl-ACP-reductase (FabG), no gene assigned.
- 3-hydroxyglutaryl-ACP methyl ester → Enoylglutaryl-ACP methyl ester + H2O in the cytosol. 3-hydroxyacyl-ACP-dehydratase (FabZ), no gene assigned.
- Enoylglutaryl-ACP methyl ester + H+ + NADPH → Glutaryl-ACP methyl ester + NADP+ in the cytosol. Enoyl-ACP-reductase (FabI), no gene assigned.
- Glutaryl-ACP methyl ester + H+ + Malonyl-[acyl-carrier protein] → 3-ketopimeloyl-ACP methyl ester + acyl carrier protein + CO2 in the cytosol. Glutaryl-ACP condensation catalyzed by FabB or FabF, no gene assigned.
- 3-ketopimeloyl-ACP methyl ester + H+ + NADPH → 3-hydroxypimeloyl-ACP methyl ester + NADP+ in the cytosol. 3-ketoacyl-ACP-reductase (FabG), no gene assigned.
- 3-hydroxypimeloyl-ACP methyl ester → Enoylpimeloyl-ACP methyl ester + H2O in the cytosol. 3-hydroxyacyl-ACP-dehydratase (FabZ), no gene assigned.
- Enoylpimeloyl-ACP methyl ester + H+ + NADPH → NADP+ + Pimeloyl-ACP methyl ester in the cytosol. Enoyl-ACP-reductase (FabI), no gene assigned.
- H2O + Pimeloyl-ACP methyl ester → H+ + methanol + Pimeloyl-ACP in the cytosol. Cleavage of ester from pimeloyl-ACP methyl ester (BioH) (EC 3.1.1.85), encoded by 868199.3.3753_4.peg.